Transport, Outer Membrane Porin in an organism or community that the file does not name (part 2 of 2)
Subsystem of SRR9219993.asm1 (Gibbons-Lab/2021_microbiome_course_data), a genome-scale metabolic model of an organism or community that the file does not name. It holds 286 reactions and 15 genes.
The model file names no subsystems; reactions are grouped by the subsystem or pathway that their identifiers have in BiGG, VMH, KEGG or MetaCyc, so a group may be only a fragment of its pathway.

142. Glyceraldehyde transport via diffusion (extracellular to periplasm) (GLYALDtex)
   D-Glyceraldehyde [extracellular space] <=> D-Glyceraldehyde [periplasm]
   Genes: k141_1850_69 or k141_271_101 or k141_2916_337 or k141_3640_40 or k141_922_28

143. Glycine betaine transport via diffusion (extracellular to periplasm) (GLYBtex)
   Glycine betaine [extracellular space] <=> Glycine betaine [periplasm]
   Genes: k141_1850_69 or k141_271_101 or k141_2916_337 or k141_3640_40 or k141_922_28

144. Glycerol-2-phosphate transport via diffusion (extracellular to periplasm) (GLYC2Ptex)
   Glycerol 2-phosphate [extracellular space] <=> Glycerol 2-phosphate [periplasm]
   Genes: k141_1850_69 or k141_271_101 or k141_2916_337 or k141_3640_40 or k141_922_28

145. Glycerol-3-phosphate transport via diffusion (extracellular to periplasm) (GLYC3Ptex)
   Glycerol 3-phosphate [extracellular space] <=> Glycerol 3-phosphate [periplasm]
   Genes: k141_1850_69 or k141_271_101 or k141_2916_337 or k141_3640_40 or k141_922_28

146. D-glycerate transport via diffusion (extracellular to periplasm) (GLYCAtex)
   (R)-Glycerate [extracellular space] <=> (R)-Glycerate [periplasm]
   Genes: k141_1850_69 or k141_271_101 or k141_2916_337 or k141_3640_40 or k141_922_28

147. Glycolate transport via diffusion (extracellular to periplasm) (GLYCLTtex)
   Glycolate [extracellular space] <=> Glycolate [periplasm]
   Genes: k141_1850_69 or k141_271_101 or k141_2916_337 or k141_3640_40 or k141_922_28

148. Glycerol transport via diffusion (extracellular to periplasm) (GLYCtex)
   Glycerol [extracellular space] <=> Glycerol [periplasm]
   Genes: k141_1296_2 or k141_1850_69 or k141_271_101 or k141_2916_337 or k141_3640_40 or k141_922_28

149. Glycine transport via diffusion (extracellular to periplasm) (GLYtex)
   Glycine [extracellular space] <=> Glycine [periplasm]
   Genes: k141_1850_69 or k141_271_101 or k141_2916_337 or k141_3640_40 or k141_922_28

150. GMP transport via diffusion (extracellular to periplasm) (GMPtex)
   GMP [extracellular space] <=> GMP [periplasm]
   Genes: k141_1850_69 or k141_271_101 or k141_2916_337 or k141_3640_40 or k141_922_28

151. Guanosine transport via diffusion (extracellular to periplasm) (GSNtex)
   Guanosine [extracellular space] <=> Guanosine [periplasm]
   Genes: k141_1850_69 or k141_271_101 or k141_2916_337 or k141_3640_40 or k141_922_28

152. Glutathione transport via diffusion (extracellular to periplasm) (GTHRDtex)
   Reduced glutathione [extracellular space] <=> Reduced glutathione [periplasm]
   Genes: k141_1850_69 or k141_271_101 or k141_2916_337 or k141_3640_40 or k141_922_28

153. GTP transport via diffusion (extracellular to periplasm) (GTPtex)
   GTP [extracellular space] <=> GTP [periplasm]
   Genes: k141_1850_69 or k141_271_101 or k141_2916_337 or k141_3640_40 or k141_922_28

154. Hydrogen peroxide transport via diffusion (external) (H2O2tex)
   Hydrogen peroxide [extracellular space] <=> Hydrogen peroxide [periplasm]
   Genes: k141_1850_69 or k141_271_101 or k141_2916_337 or k141_3640_40 or k141_922_28 (can also be spontaneous)

155. H2O transport via diffusion (extracellular to periplasm) (H2Otex)
   H2O [extracellular space] <=> H2O [periplasm]
   Genes: k141_1850_41 or k141_1850_69 or k141_1997_4 or k141_271_101 or k141_271_75 or k141_2916_337 or k141_3640_40 or k141_922_28 (can also be spontaneous)

156. H2s transport via diffusion (extracellular to periplasm) (H2Stex)
   Hydrogen sulfide [extracellular space] <=> Hydrogen sulfide [periplasm]
   Genes: k141_1850_69 or k141_271_101 or k141_2916_337 or k141_3640_40 or k141_922_28

157. Hydrogen transport via diffusion (extracellular to periplasm) (H2tex)
   Hydrogen [extracellular space] <=> Hydrogen [periplasm]
   Genes: k141_1850_69 or k141_271_101 or k141_2916_337 or k141_3640_40 or k141_922_28 or (k141_152_36 and k141_1850_26)

158. 3-hydroxycinnamic acid transport via diffusion (extracellular to periplasm) (HCINNMtex)
   3-hydroxycinnamic acid [extracellular space] <=> 3-hydroxycinnamic acid [periplasm]
   Genes: k141_1850_69 or k141_271_101 or k141_2916_337 or k141_3640_40 or k141_922_28

159. Mercury (Hg+2) transport via diffusion (extracellular to periplasm) (HG2tex)
   Mercury charged 2 [extracellular space] <=> Mercury charged 2 [periplasm]
   Genes: k141_1850_69 or k141_271_101 or k141_2916_337 or k141_3640_40 or k141_922_28

160. L-histidine transport via diffusion (extracellular to periplasm) (HIStex)
   L-Histidine [extracellular space] <=> L-Histidine [periplasm]
   Genes: k141_1850_69 or k141_271_101 or k141_2916_337 or k141_3640_40 or k141_922_28

161. L-homoserine transport via diffusion (extracellular to periplasm) (HOMtex)
   L-Homoserine [extracellular space] <=> L-Homoserine [periplasm]
   Genes: k141_1850_69 or k141_271_101 or k141_2916_337 or k141_3640_40 or k141_922_28

162. 3-(3-hydroxyphenyl)propionate transport via diffusion (extracellular to periplasm) (HPPPNtex)
   3-(3-hydroxy-phenyl)propionate [extracellular space] <=> 3-(3-hydroxy-phenyl)propionate [periplasm]
   Genes: k141_1850_69 or k141_271_101 or k141_2916_337 or k141_3640_40 or k141_922_28

163. Hexanoate transport via diffusion (extracellular to periplasm) (HXAtex)
   Hexanoate (n-C6:0) [extracellular space] <=> Hexanoate (n-C6:0) [periplasm]
   Genes: k141_1850_69 or k141_271_101 or k141_2916_337 or k141_3640_40 or k141_922_28

164. Hypoxanthine transport via diffusion (extracellular to periplasm) (HYXNtex)
   Hypoxanthine [extracellular space] <=> Hypoxanthine [periplasm]
   Genes: k141_1850_69 or k141_271_101 or k141_2916_337 or k141_3640_40 or k141_922_28

165. Proton transport via diffusion (extracellular to periplasm) (Htex)
   H+ [extracellular space] <=> H+ [periplasm]
   Genes: k141_1850_69 or k141_271_101 or k141_2916_337 or k141_3640_40 or k141_922_28

166. Citrate transport via diffusion extracellular to periplasm (ICITtex)
   Isocitrate [extracellular space] <=> Isocitrate [periplasm]
   Genes: k141_1850_69 or k141_271_101 or k141_3640_40 or k141_922_28

167. L-idonate transport via diffusion (extracellular to periplasm) (IDONtex)
   L-Idonate [extracellular space] <=> L-Idonate [periplasm]
   Genes: k141_1850_69 or k141_271_101 or k141_2916_337 or k141_3640_40 or k141_922_28

168. L-isoleucine transport via diffusion (extracellular to periplasm) (ILEtex)
   L-Isoleucine [extracellular space] <=> L-Isoleucine [periplasm]
   Genes: k141_1850_69 or k141_271_101 or k141_2916_337 or k141_3640_40 or k141_922_28

169. IMP transport via diffusion (extracellular to periplasm) (IMPtex)
   IMP [extracellular space] <=> IMP [periplasm]
   Genes: k141_1850_69 or k141_271_101 or k141_2916_337 or k141_3640_40 or k141_922_28

170. Indole transport via diffusion (extracellular to periplasm) (INDOLEtex)
   Indole [extracellular space] <=> Indole [periplasm]
   Genes: k141_1850_69 or k141_271_101 or k141_2916_337 or k141_3640_40 or k141_922_28

171. Inositol transport via diffusion (extracellular to periplasm) (INSTtex)
   Myo-Inositol [extracellular space] <=> Myo-Inositol [periplasm]
   Genes: k141_1850_69 or k141_271_101 or k141_2916_337 or k141_3640_40 or k141_922_28

172. Isethionate transport via diffusion (extracellular to periplasm) (ISETACtex)
   Isethionic acid [extracellular space] <=> Isethionic acid [periplasm]
   Genes: k141_1850_69 or k141_271_101 or k141_2916_337 or k141_3640_40 or k141_922_28

173. Potassium transport via diffusion (extracellular to periplasm) (Ktex)
   Potassium [extracellular space] <=> Potassium [periplasm]
   Genes: k141_1850_69 or k141_271_101 or k141_2916_337 or k141_3640_40 or k141_922_28

174. L-alanyl-D-glutamate transport via diffusion (extracellular to periplasm) (LALADGLUtex)
   L-alanine-D-glutamate [extracellular space] <=> L-alanine-D-glutamate [periplasm]
   Genes: k141_1850_69 or k141_271_101 or k141_3640_40 or k141_922_28

175. L-alanyl-L-glutamate transport via diffusion (extracellular to periplasm) (LALALGLUtex)
   L-alanine-L-glutamate [extracellular space] <=> L-alanine-L-glutamate [periplasm]
   Genes: k141_1850_69 or k141_271_101 or k141_3640_40 or k141_922_28

176. Lactose transport via diffusion (extracellular to periplasm) (LCTStex)
   Lactose [extracellular space] <=> Lactose [periplasm]
   Genes: k141_1850_69 or k141_271_101 or k141_2916_337 or k141_3640_40 or k141_922_28

177. L-leucine transport via diffusion (extracellular to periplasm) (LEUtex)
   L-Leucine [extracellular space] <=> L-Leucine [periplasm]
   Genes: k141_1850_69 or k141_271_101 or k141_2916_337 or k141_3640_40 or k141_922_28

178. Lipoate transport via diffusion (extracellular to periplasm) (LIPOtex)
   Lipoate [extracellular space] <=> Lipoate [periplasm]
   Genes: k141_1850_69 or k141_271_101 or k141_3640_40 or k141_922_28

179. L-lysine transport via diffusion (extracellular to periplasm) (LYStex)
   L-Lysine [extracellular space] <=> L-Lysine [periplasm]
   Genes: k141_1850_69 or k141_271_101 or k141_2916_337 or k141_3640_40 or k141_922_28

180. L-Lyxose transport via diffusion (extracellular to periplasm) (LYXtex)
   L-Lyxose [extracellular space] <=> L-Lyxose [periplasm]
   Genes: k141_1850_69 or k141_271_101 or k141_2916_337 or k141_3640_40 or k141_922_28

181. L-lactate transport via diffusion (extracellular to periplasm) (L_LACtex)
   L-Lactate [extracellular space] <=> L-Lactate [periplasm]
   Genes: k141_1850_69 or k141_271_101 or k141_2916_337 or k141_3640_40 or k141_922_28

182. D-Malate transport via diffusion (extracellular to periplasm) (MALDtex)
   D-Malate [extracellular space] <=> D-Malate [periplasm]
   Genes: k141_1850_69 or k141_271_101 or k141_2916_337 or k141_3640_40 or k141_922_28

183. Malate transport via diffusion (extracellular to periplasm) (MALtex)
   L-Malate [extracellular space] <=> L-Malate [periplasm]
   Genes: k141_1850_69 or k141_271_101 or k141_2916_337 or k141_3640_40 or k141_922_28

184. Mannose 6-phosphate transport via diffusion (extracellular to periplasm) (MAN6Ptex)
   D-Mannose 6-phosphate [extracellular space] <=> D-Mannose 6-phosphate [periplasm]
   Genes: k141_1850_69 or k141_271_101 or k141_2916_337 or k141_3640_40 or k141_922_28

185. 2-O-alpha-mannosyl-D-glycerate transport via diffusion (extracellular to periplasm) (MANGLYCtex)
   2(alpha-D-Mannosyl)-D-glycerate [extracellular space] <=> 2(alpha-D-Mannosyl)-D-glycerate [periplasm]
   Genes: k141_1850_69 or k141_271_101 or k141_2916_337 or k141_3640_40 or k141_922_28

186. D-mannose transport via diffusion (extracellular to periplasm) (MANtex)
   D-Mannose [extracellular space] <=> D-Mannose [periplasm]
   Genes: k141_1850_69 or k141_271_101 or k141_2916_337 or k141_3640_40 or k141_922_28

187. Melibiose transport via diffusion (extracellular to periplasm) (MELIBtex)
   Melibiose [extracellular space] <=> Melibiose [periplasm]
   Genes: k141_1850_69 or k141_271_101 or k141_2916_337 or k141_3640_40 or k141_922_28

188. Methanol transport via diffusion (extracellular to periplasm) (MEOHtex)
   Methanol [extracellular space] <=> Methanol [periplasm]
   Genes: k141_1850_69 or k141_271_101 or k141_3640_40 or k141_922_28 (can also be spontaneous)

189. D-methionine transport via diffusion (extracellular to periplasm) (METDtex)
   D-Methionine [extracellular space] <=> D-Methionine [periplasm]
   Genes: k141_1850_69 or k141_271_101 or k141_2916_337 or k141_3640_40 or k141_922_28

190. L-methionine S-oxide diffusion (extracellular) (METSOX1tex)
   L-Methionine Sulfoxide [extracellular space] <=> L-Methionine Sulfoxide [periplasm]
   Genes: k141_1850_69 or k141_271_101 or k141_2916_337 or k141_3640_40 or k141_922_28

191. L-methionine R-oxide diffusion (extracellular) (METSOX2tex)
   L-methionine-R-sulfoxide [extracellular space] <=> L-methionine-R-sulfoxide [periplasm]
   Genes: k141_1850_69 or k141_271_101 or k141_2916_337 or k141_3640_40 or k141_922_28

192. L-methionine transport via diffusion (extracellular to periplasm) (METtex)
   L-Methionine [extracellular space] <=> L-Methionine [periplasm]
   Genes: k141_1850_69 or k141_271_101 or k141_2916_337 or k141_3640_40 or k141_922_28

193. Magnesium (Mg+2) transport via diffusion (extracellular to periplasm) (MG2tex)
   Magnesium [extracellular space] <=> Magnesium [periplasm]
   Genes: k141_1850_69 or k141_271_101 or k141_2916_337 or k141_3640_40 or k141_922_28

194. S-methyl-L-methionine transport via diffusion (extracellular to periplasm) (MMETtex)
   S-Methyl-L-methionine [extracellular space] <=> S-Methyl-L-methionine [periplasm]
   Genes: k141_1850_69 or k141_271_101 or k141_2916_337 or k141_3640_40 or k141_922_28

195. Mannitol transport via diffusion (extracellular to periplasm) (MNLtex)
   D-Mannitol [extracellular space] <=> D-Mannitol [periplasm]
   Genes: k141_1850_69 or k141_271_101 or k141_2916_337 or k141_3640_40 or k141_922_28

196. Manganese (Mn+2) transport via diffusion (extracellular to periplasm) (MNtex)
   Manganese [extracellular space] <=> Manganese [periplasm]
   Genes: k141_1850_69 or k141_271_101 or k141_2916_337 or k141_3640_40 or k141_922_28

197. Molybdate transport via diffusion (extracellular to periplasm) (MOBDtex)
   Molybdate [extracellular space] <=> Molybdate [periplasm]
   Genes: k141_1850_69 or k141_271_101 or k141_2916_337 or k141_3640_40 or k141_922_28

198. Methanesulfonate transport via diffusion (extracellular to periplasm) (MSO3tex)
   Methanesulfonate [extracellular space] <=> Methanesulfonate [periplasm]
   Genes: k141_1850_69 or k141_271_101 or k141_2916_337 or k141_3640_40 or k141_922_28

199. Nitrious oxide transport via diffusion (extracellular to periplasm) (N2Otex)
   Nitrous oxide [extracellular space] <=> Nitrous oxide [periplasm]
   Genes: k141_1850_69 or k141_271_101 or k141_2916_337 or k141_3640_40 or k141_922_28

200. Nicotinic acid transport via diffusion (extracellular to periplasm) (NACtex)
   Nicotinate [extracellular space] <=> Nicotinate [periplasm]
   Genes: k141_1850_69 or k141_271_101 or k141_2916_337 or k141_3640_40 or k141_922_28

201. Sodium transport via diffusion (extracellular to periplasm) (NAtex)
   Sodium [extracellular space] <=> Sodium [periplasm]
   Genes: k141_1850_69 or k141_271_101 or k141_2916_337 or k141_3640_40 or k141_922_28

202. Ammonia transport via diffusion (extracellular to periplasm) (NH4tex)
   Ammonium [extracellular space] <=> Ammonium [periplasm]
   Genes: k141_1850_69 or k141_271_101 or k141_2916_337 or k141_3640_40 or k141_922_28 (can also be spontaneous)

203. Nickel transport via diffusion (extracellular to periplasm) (NI2tex)
   Nickel [extracellular space] <=> Nickel [periplasm]
   Genes: k141_1850_69 or k141_271_101 or k141_2916_337 or k141_3640_40 or k141_922_28

204. NMN transport via diffusion (extracellular to periplasm) (NMNtex)
   NMN [extracellular space] <=> NMN [periplasm]
   Genes: k141_1850_69 or k141_271_101 or k141_2916_337 or k141_3640_40 or k141_922_28

205. Nitrite transport via diffusion (extracellular to periplasm) (NO2tex)
   Nitrite [extracellular space] <=> Nitrite [periplasm]
   Genes: k141_1850_69 or k141_271_101 or k141_2916_337 or k141_3640_40 or k141_922_28

206. Nitrate transport via diffusion (extracellular to periplasm) (NO3tex)
   Nitrate [extracellular space] <=> Nitrate [periplasm]
   Genes: k141_1850_69 or k141_271_101 or k141_2916_337 or k141_3640_40 or k141_922_28

207. Nitric oxide transport via diffusion (extracellular to periplasm) (NOtex)
   Nitric oxide [extracellular space] <=> Nitric oxide [periplasm]
   Genes: k141_1850_69 or k141_271_101 or k141_2916_337 or k141_3640_40 or k141_922_28

208. Superoxide anion transport via diffusion (extracellular to periplasm) (O2Stex)
   Superoxide anion [extracellular space] <=> Superoxide anion [periplasm]
   Genes: k141_1850_69 or k141_271_101 or k141_2916_337 or k141_3640_40 or k141_922_28

209. Oxygen transport via diffusion (extracellular to periplasm) (O2tex)
   O2 [extracellular space] <=> O2 [periplasm]
   Genes: k141_1850_69 or k141_271_101 or k141_2916_337 or k141_3640_40 or k141_922_28 (can also be spontaneous)

210. Oxaloacetate transport via diffusion extracellular to periplasm (OAAtex), EC 5.3.2.2
   Oxaloacetate [extracellular space] <=> Oxaloacetate [periplasm]
   Genes: k141_1850_69 or k141_271_101 or k141_3640_40 or k141_922_28

211. Octanoate transport via diffusion (extracellular to periplasm) (OCTAtex)
   Octanoate (n-C8:0) [extracellular space] <=> Octanoate (n-C8:0) [periplasm]
   Genes: k141_1850_69 or k141_271_101 or k141_2916_337 or k141_3640_40 or k141_922_28

212. Ornithine transport via diffusion (extracellular to periplasm) (ORNtex)
   Ornithine [extracellular space] <=> Ornithine [periplasm]
   Genes: k141_1850_69 or k141_271_101 or k141_2916_337 or k141_3640_40 or k141_922_28

213. Orotate transport via diffusion (extracellular to periplasm) (OROTtex)
   Orotate [extracellular space] <=> Orotate [periplasm]
   Genes: k141_1850_69 or k141_271_101 or k141_2916_337 or k141_3640_40 or k141_922_28

214. Phenethylacetaldehyde transport via diffusion (extracellular to periplasm) (PACALDtex)
   Phenylacetaldehyde [extracellular space] <=> Phenylacetaldehyde [periplasm]
   Genes: k141_1850_69 or k141_271_101 or k141_2916_337 or k141_3640_40 or k141_922_28

215. Phenethylamine transport via diffusion (extracellular to periplasm) (PEAMNtex)
   Phenethylamine [extracellular space] <=> Phenethylamine [periplasm]
   Genes: k141_1850_69 or k141_271_101 or k141_2916_337 or k141_3640_40 or k141_922_28

216. Phosphoenolpyruvate transport via diffusion extracellular to periplasm (PEPtex)
   Phosphoenolpyruvate [extracellular space] <=> Phosphoenolpyruvate [periplasm]
   Genes: k141_1850_69 or k141_271_101 or k141_3640_40 or k141_922_28

217. L-phenylalanine transport via diffusion (extracellular to periplasm) (PHEtex)
   L-Phenylalanine [extracellular space] <=> L-Phenylalanine [periplasm]
   Genes: k141_1850_69 or k141_271_101 or k141_2916_337 or k141_3640_40 or k141_922_28

218. Phosphate transport via diffusion (extracellular to periplasm) (PItex)
   Phosphate [extracellular space] <=> Phosphate [periplasm]
   Genes: k141_1850_69 or k141_271_101 or k141_2916_337 or k141_3640_40 or k141_922_28

219. Pantothenate transport via diffusion (extracellular to periplasm) (PNTOtex)
   (R)-Pantothenate [extracellular space] <=> (R)-Pantothenate [periplasm]
   Genes: k141_1850_69 or k141_271_101 or k141_2916_337 or k141_3640_40 or k141_922_28

220. Propanal transport via diffusion (extracellular to periplasm) (PPALtex)
   Propanal [extracellular space] <=> Propanal [periplasm]
   Genes: k141_1850_69 or k141_271_101 or k141_2916_337 or k141_3640_40 or k141_922_28

221. Propionate transport via diffusion (PPAtex)
   Propionate (n-C3:0) [extracellular space] <=> Propionate (n-C3:0) [periplasm]
   Genes: k141_1850_69 or k141_271_101 or k141_2916_337 or k141_3640_40 or k141_922_28

222. 3-phenylpropionate transport via diffusion (extracellular to periplasm) (PPPNtex)
   Phenylpropanoate [extracellular space] <=> Phenylpropanoate [periplasm]
   Genes: k141_1850_69 or k141_271_101 or k141_2916_337 or k141_3640_40 or k141_922_28

223. Phosphonate transport via diffusion (extracellular to periplasm) (PPTtex)
   Phosphonate [extracellular space] <=> Phosphonate [periplasm]
   Genes: k141_1850_69 or k141_271_101 or k141_2916_337 or k141_3640_40 or k141_922_28

224. L-Prolinylglycine transport via diffusion (extracellular to periplasm) (PROGLYtex)
   L-Prolinylglycine [extracellular space] <=> L-Prolinylglycine [periplasm]
   Genes: k141_1850_69 or k141_271_101 or k141_2916_337 or k141_3640_40 or k141_922_28

225. L-proline transport via diffusion (extracellular to periplasm) (PROtex)
   L-Proline [extracellular space] <=> L-Proline [periplasm]
   Genes: k141_1850_69 or k141_271_101 or k141_2916_337 or k141_3640_40 or k141_922_28

226. Phospho-L-serine transport via diffusion (extracellular to periplasm) (PSERtex)
   O-Phospho-L-serine [extracellular space] <=> O-Phospho-L-serine [periplasm]
   Genes: k141_1850_69 or k141_271_101 or k141_2916_337 or k141_3640_40 or k141_922_28

227. Pseudouridine transport via diffusion (extracellular to periplasm) (PSURItex)
   Pseudouridine [extracellular space] <=> Pseudouridine [periplasm]
   Genes: k141_1850_69 or k141_271_101 or k141_3640_40 or k141_922_28

228. Putrescine transport via diffusion (extracellular to periplasm) (PTRCtex)
   Putrescine [extracellular space] <=> Putrescine [periplasm]
   Genes: k141_1850_69 or k141_271_101 or k141_2916_337 or k141_3640_40 or k141_922_28

229. Pyridoxamine transport via diffusion (extracellular) (PYDAMtex)
   Pyridoxamine [extracellular space] <=> Pyridoxamine [periplasm]
   Genes: k141_1850_69 or k141_271_101 or k141_3640_40 or k141_922_28

230. Pyridoxine transport via diffusion (extracellular) (PYDXNtex)
   Pyridoxine [extracellular space] <=> Pyridoxine [periplasm]
   Genes: k141_1850_69 or k141_271_101 or k141_3640_40 or k141_922_28

231. Pyridoxal transport via diffusion (extracellular) (PYDXtex)
   Pyridoxal [extracellular space] <=> Pyridoxal [periplasm]
   Genes: k141_1850_69 or k141_271_101 or k141_3640_40 or k141_922_28

232. Pyruvate transport via diffusion (extracellular to periplasm) (PYRtex)
   Pyruvate [extracellular space] <=> Pyruvate [periplasm]
   Genes: k141_1850_69 or k141_271_101 or k141_2916_337 or k141_3640_40 or k141_922_28

233. Quinate transport via diffusion (extracellular to periplasm) (QUIN2tex)
   Quinate [extracellular space] <=> Quinate [periplasm]
   Genes: k141_1850_69 or k141_271_101 or k141_3640_40 or k141_922_28

234. Ribose 5-phosphate transport via diffusion (extracellular to periplasm) (R5Ptex)
   Alpha-D-Ribose 5-phosphate [extracellular space] <=> Alpha-D-Ribose 5-phosphate [periplasm]
   Genes: k141_1850_69 or k141_271_101 or k141_2916_337 or k141_3640_40 or k141_922_28

235. Raffinose transport transport via diffusion extracellular to periplasm (RAFFtex)
   Raffinose [extracellular space] <=> Raffinose [periplasm]
   Genes: k141_1850_69 or k141_271_101 or k141_3640_40 or k141_922_28

236. Ribose transport via diffusion (extracellular to periplasm) (RIBtex)
   D-Ribose [extracellular space] <=> D-Ribose [periplasm]
   Genes: k141_1850_69 or k141_271_101 or k141_2916_337 or k141_3640_40 or k141_922_28

237. L-rhamnose transport via diffusion (extracellular to periplasm) (RMNtex)
   L-Rhamnose [extracellular space] <=> L-Rhamnose [periplasm]
   Genes: k141_1850_69 or k141_271_101 or k141_2916_337 or k141_3640_40 or k141_922_28

238. Salmochelin SX via diffusion extracellular to periplasm (SALCHSXtex)
   Salmochelin-SX [extracellular space] <=> Salmochelin-SX [periplasm]
   Genes: k141_1850_69 or k141_271_101 or k141_3640_40 or k141_922_28

239. D-sorbitol transport via diffusion (extracellular to periplasm) (SBTtex)
   D-Sorbitol [extracellular space] <=> D-Sorbitol [periplasm]
   Genes: k141_1850_69 or k141_271_101 or k141_2916_337 or k141_3640_40 or k141_922_28

240. Selenate transport via diffusion (extracellular to periplasm) (SELtex)
   Selenate [extracellular space] <=> Selenate [periplasm]
   Genes: k141_1850_69 or k141_271_101 or k141_3640_40 or k141_922_28

241. L-serine transport via diffusion (extracellular to periplasm) (SERtex)
   L-Serine [extracellular space] <=> L-Serine [periplasm]
   Genes: k141_1850_69 or k141_271_101 or k141_2916_337 or k141_3640_40 or k141_922_28

242. Shikimate transport via diffusion (extracellular to periplasm) (SKMtex)
   Shikimate [extracellular space] <=> Shikimate [periplasm]
   Genes: k141_1850_69 or k141_271_101 or k141_2916_337 or k141_3640_40 or k141_922_28

243. Selenite transport via diffusion (extracellular to periplasm) (SLNTtex)
   Selenite [extracellular space] <=> Selenite [periplasm]
   Genes: k141_1850_69 or k141_271_101 or k141_3640_40 or k141_922_28

244. Sulfite transport via diffusion (extracellular to periplasm) (SO3tex)
   Sulfite [extracellular space] <=> Sulfite [periplasm]
   Genes: k141_1850_69 or k141_271_101 or k141_2916_337 or k141_3640_40 or k141_922_28

245. Sulfate transport via diffusion (extracellular to periplasm) (SO4tex)
   Sulfate [extracellular space] <=> Sulfate [periplasm]
   Genes: k141_1850_69 or k141_271_101 or k141_2916_337 or k141_3640_40 or k141_922_28

246. Spermidine transport via diffusion (extracellular to periplasm) (SPMDtex)
   Spermidine [extracellular space] <=> Spermidine [periplasm]
   Genes: k141_1850_69 or k141_271_101 or k141_2916_337 or k141_3640_40 or k141_922_28

247. Succinate transport via diffusion (extracellular to periplasm) (SUCCtex)
   Succinate [extracellular space] <=> Succinate [periplasm]
   Genes: k141_1850_69 or k141_271_101 or k141_2916_337 or k141_3640_40 or k141_922_28

248. Sucrose transport transport via diffusion (extracellular to periplasm) (SUCRtex)
   Sucrose [extracellular space] <=> Sucrose [periplasm]
   Genes: k141_155_7 or k141_1850_69 or k141_271_101 or k141_3640_40 or k141_922_28

249. Sucrose transport via permease (SUCtpp)
   Sucrose [periplasm] => Sucrose [cytosol]
   Genes: k141_2949_41

250. Sulfoaceate transport via diffusion (extracellular to periplasm) (SULFACtex)
   Sulfoacetate [extracellular space] <=> Sulfoacetate [periplasm]
   Genes: k141_1850_69 or k141_271_101 or k141_2916_337 or k141_3640_40 or k141_922_28

251. D Tagatose transport via diffusion extracellular to periplasm (TAGtex)
   D-Tagatose [extracellular space] <=> D-Tagatose [periplasm]
   Genes: k141_1850_69 or k141_271_101 or k141_3640_40 or k141_922_28

252. D-tartrate transport via diffusion (extracellular to periplasm) (TARTRDtex)
   D-tartrate [extracellular space] <=> D-tartrate [periplasm]
   Genes: k141_1850_69 or k141_271_101 or k141_3640_40 or k141_922_28

253. Tartrate transport via diffusion (extracellular to periplasm) (TARTRtex)
   L-tartrate [extracellular space] <=> L-tartrate [periplasm]
   Genes: k141_1850_69 or k141_271_101 or k141_2916_337 or k141_3640_40 or k141_922_28

254. Taurine transport via diffusion (extracellular to periplasm) (TAURtex)
   Taurine [extracellular space] <=> Taurine [periplasm]
   Genes: k141_1850_69 or k141_271_101 or k141_2916_337 or k141_3640_40 or k141_922_28

255. Thiocyanate transport via diffusion (extracellular to periplasm) (TCYNTtex)
   Thiocyanate [extracellular space] <=> Thiocyanate [periplasm]
   Genes: k141_1850_69 or k141_271_101 or k141_2916_337 or k141_3640_40 or k141_922_28

256. Tetrathionate transport via diffusion extracellular to periplasm (TETtex)
   Tetrathionate [extracellular space] <=> Tetrathionate [periplasm]
   Genes: k141_1850_69 or k141_271_101 or k141_3640_40 or k141_922_28

257. Thymidine transport via diffusion (extracellular to periplasm) (THMDtex)
   Thymidine [extracellular space] <=> Thymidine [periplasm]
   Genes: k141_1850_69 or k141_271_101 or k141_2916_337 or k141_3640_40 or k141_922_28

258. Thiamine transport via diffusion (extracellular to periplasm) (THMtex)
   Thiamin [extracellular space] <=> Thiamin [periplasm]
   Genes: k141_1850_69 or k141_271_101 or k141_2916_337 or k141_3640_40 or k141_922_28

259. Phospho-L-threonine transport via diffusion (extracellular to periplasm) (THRPtex)
   L-Threonine O-3-phosphate [extracellular space] <=> L-Threonine O-3-phosphate [periplasm]
   Genes: k141_1850_69 or k141_271_101 or k141_2916_337 or k141_3640_40 or k141_922_28

260. L-threonine transport via diffusion (extracellular to periplasm) (THRtex)
   L-Threonine [extracellular space] <=> L-Threonine [periplasm]
   Genes: k141_1850_69 or k141_271_101 or k141_2916_337 or k141_3640_40 or k141_922_28

261. Thymine transport via diffusion (extracellular to periplasm) (THYMtex)
   Thymine [extracellular space] <=> Thymine [periplasm]
   Genes: k141_1850_69 or k141_271_101 or k141_2916_337 or k141_3640_40 or k141_922_28

262. Trimethylamine N-oxide transport via diffusion (extracellular to periplasm) (TMAOtex)
   Trimethylamine N-oxide [extracellular space] <=> Trimethylamine N-oxide [periplasm]
   Genes: k141_1850_69 or k141_271_101 or k141_2916_337 or k141_3640_40 or k141_922_28

263. Trimethylamine transport via diffusion (extracellular to periplasm) (TMAtex)
   Trimethylamine [extracellular space] <=> Trimethylamine [periplasm]
   Genes: k141_1850_69 or k141_271_101 or k141_2916_337 or k141_3640_40 or k141_922_28

264. Trehalose transport via diffusion (extracellular to periplasm) (TREtex)
   Trehalose [extracellular space] <=> Trehalose [periplasm]
   Genes: k141_1850_69 or k141_271_101 or k141_2916_337 or k141_3640_40 or k141_922_28

265. L-tryptophan transport via diffusion (extracellular to periplasm) (TRPtex)
   L-Tryptophan [extracellular space] <=> L-Tryptophan [periplasm]
   Genes: k141_1850_69 or k141_271_101 or k141_2916_337 or k141_3640_40 or k141_922_28

266. Thiosulfate transport via diffusion (extracellular to periplasm) (TSULtex)
   Thiosulfate [extracellular space] <=> Thiosulfate [periplasm]
   Genes: k141_1850_69 or k141_271_101 or k141_2916_337 or k141_3640_40 or k141_922_28

267. Tetracycline transport via diffusion (extracellular to periplasm) (TTRCYCtex)
   Tetracycline [extracellular space] <=> Tetracycline [periplasm]
   Genes: k141_1850_69 or k141_271_101 or k141_3640_40 or k141_922_28

268. Tyramine transport via diffusion (extracellular to periplasm) (TYMtex)
   Tyramine [extracellular space] <=> Tyramine [periplasm]
   Genes: k141_1850_69 or k141_271_101 or k141_2916_337 or k141_3640_40 or k141_922_28

269. Phopho-L-tyrosine transport via diffusion (extracellular to periplasm) (TYRPtex)
   Phosphotyrosine [extracellular space] <=> Phosphotyrosine [periplasm]
   Genes: k141_1850_69 or k141_271_101 or k141_2916_337 or k141_3640_40 or k141_922_28

270. L-tyrosine transport via diffusion (extracellular to periplasm) (TYRtex)
   L-Tyrosine [extracellular space] <=> L-Tyrosine [periplasm]
   Genes: k141_1850_69 or k141_271_101 or k141_2916_337 or k141_3640_40 or k141_922_28

271. UDP-N-acetyl-D-glucosamine transport via diffusion (extracellular to periplasm) (UACGAMtex)
   UDP-N-acetyl-D-glucosamine [extracellular space] <=> UDP-N-acetyl-D-glucosamine [periplasm]
   Genes: k141_1850_69 or k141_271_101 or k141_2916_337 or k141_3640_40 or k141_922_28

272. UDP-N-acetyl-D-galactosamine transport via diffusion (extracellular to periplasm) (UDPACGALtex)
   UDP-N-acetyl-D-galactosamine [extracellular space] <=> UDP-N-acetyl-D-galactosamine [periplasm]
   Genes: k141_1850_69 or k141_271_101 or k141_2916_337 or k141_3640_40 or k141_922_28

273. UDPgalactose transport via diffusion (extracellular to periplasm) (UDPGALtex)
   UDPgalactose [extracellular space] <=> UDPgalactose [periplasm]
   Genes: k141_1850_69 or k141_271_101 or k141_2916_337 or k141_3640_40 or k141_922_28

274. UDP-D-glucuronate transport via diffusion (extracellular to periplasm) (UDPGLCURtex)
   UDP-D-glucuronate [extracellular space] <=> UDP-D-glucuronate [periplasm]
   Genes: k141_1850_69 or k141_271_101 or k141_2916_337 or k141_3640_40 or k141_922_28

275. UDPglucose transport via diffusion (extracellular to periplasm) (UDPGtex)
   UDPglucose [extracellular space] <=> UDPglucose [periplasm]
   Genes: k141_1850_69 or k141_271_101 or k141_2916_337 or k141_3640_40 or k141_922_28

276. UMP transport via diffusion (extracellular to periplasm) (UMPtex)
   UMP [extracellular space] <=> UMP [periplasm]
   Genes: k141_1850_69 or k141_271_101 or k141_2916_337 or k141_3640_40 or k141_922_28

277. Uric acid transport (URATEtex)
   Urate [extracellular space] <=> Urate [periplasm]
   Genes: k141_1850_69 or k141_271_101 or k141_3640_40 or k141_922_28

278. Uracil transport via diffusion (extracellular to periplasm) (URAtex)
   Uracil [extracellular space] <=> Uracil [periplasm]
   Genes: k141_1850_69 or k141_271_101 or k141_2916_337 or k141_3640_40 or k141_922_28

279. Urea transport via diffusion (extracellular to periplasm) (UREAtex)
   Urea [extracellular space] <=> Urea [periplasm]
   Genes: k141_1850_69 or k141_271_101 or k141_2916_337 or k141_3640_40 or k141_922_28

280. L-valine transport via diffusion (extracellular to periplasm) (VALtex)
   L-Valine [extracellular space] <=> L-Valine [periplasm]
   Genes: k141_1850_69 or k141_271_101 or k141_2916_337 or k141_3640_40 or k141_922_28

281. Xanthine transport via diffusion (extracellular to periplasm) (XANtex)
   Xanthine [extracellular space] <=> Xanthine [periplasm]
   Genes: k141_1850_69 or k141_271_101 or k141_2916_337 or k141_3640_40 or k141_922_28

282. XMP transport via diffusion (extracellular to periplasm) (XMPtex)
   Xanthosine 5'-phosphate [extracellular space] <=> Xanthosine 5'-phosphate [periplasm]
   Genes: k141_1850_69 or k141_271_101 or k141_2916_337 or k141_3640_40 or k141_922_28

283. Xanthosine transport via diffusion (extracellular to periplasm) (XTSNtex)
   Xanthosine [extracellular space] <=> Xanthosine [periplasm]
   Genes: k141_1850_69 or k141_271_101 or k141_2916_337 or k141_3640_40 or k141_922_28

284. L-xylulose transport via diffusion (extracellular to periplasm) (XYLUtex)
   L-Xylulose [extracellular space] <=> L-Xylulose [periplasm]
   Genes: k141_1850_69 or k141_271_101 or k141_2916_337 or k141_3640_40 or k141_922_28

285. D-xylose transport via diffusion (extracellular to periplasm) (XYLtex)
   D-Xylose [extracellular space] <=> D-Xylose [periplasm]
   Genes: k141_1850_69 or k141_271_101 or k141_2916_337 or k141_3640_40 or k141_922_28

286. Zinc (Zn+2) transport via diffusion (extracellular to periplasm) (Zn2tex)
   Zinc [extracellular space] <=> Zinc [periplasm]
   Genes: k141_1850_69 or k141_271_101 or k141_2916_337 or k141_3640_40 or k141_922_28